164 (SBRG/bigg_models): Nitrogen Metabolism
Organism: an organism or community that the file does not name
8 reactions and 13 genes.

- H+ + 2 Nitric oxide + NADH => Nitrous oxide + NAD+ + H2O in the cytosol. NADH:flavorubredoxin oxidoreductase (EC 1.7.1.14), encoded by SFxv_2997 and SFxv_2998.
- Nitrate [periplasm] + Ubiquinol-8 [cytosol] => H2O [periplasm] + Ubiquinone-8 [cytosol] + Nitrite [periplasm]. Nitrate reductase (Ubiquinol-8), encoded by (SFxv_2521 and SFxv_2524) and SFxv_2520 and SFxv_2523 and SFxv_2522.
- 2 H+ [periplasm] + Nitrite [periplasm] + 3 Ubiquinol-8 [cytosol] => 3 Ubiquinone-8 [cytosol] + 2 H2O [periplasm] + Ammonium [periplasm]. Nitrite Reductase (Ubiquinole-8, periplasm), encoded by SFxv_4507 and SFxv_4508 and SFxv_4509 and SFxv_4510.
- 2 H+ [periplasm] + 3 Menaquinol 8 [cytosol] + Nitrite [periplasm] => 3 Menaquinone 8 [cytosol] + 2 H2O [periplasm] + Ammonium [periplasm]. Nitrite Reductase (Menaquinole-8, periplasm), encoded by SFxv_4507 and SFxv_4508 and SFxv_4509 and SFxv_4510.
- Nitrate [periplasm] + Menaquinol 8 [cytosol] => Menaquinone 8 [cytosol] + Nitrite [periplasm] + H2O [periplasm]. Nitrate reductase (Menaquinol-8) (periplasm) (EC 1.7.99.4), encoded by (SFxv_2521 and SFxv_2524) and SFxv_2520.
- 2 Nitric oxide + 2 O2 + NADH => H+ + NAD+ + 2 Nitrate in the cytosol. Nitric oxide dioxygenase (EC 1.14.12.17), encoded by SFxv_2855.
- 2 Nitric oxide + NADPH + 2 O2 => H+ + NADP+ + 2 Nitrate in the cytosol. Nitric oxide dioxygenase (EC 1.14.12.17), encoded by SFxv_2855.
- 2 H+ + (-)-Ureidoglycolate + H2O => CO2 + 2 Ammonium + Glyoxylate in the cytosol. Ureidoglycolate hydrolase (EC 3.5.1.116, 3.5.3.19), encoded by SFxv_0490.

Genes: SFxv_2997, SFxv_2998, SFxv_2521, SFxv_2524, SFxv_2520, SFxv_2523, SFxv_2522, SFxv_2855, SFxv_4507, SFxv_4508, SFxv_4509, SFxv_4510, SFxv_0490